Pathway: Valine, leucine and isoleucine biosynthesis - Bacteroides fragilis NCTC 9343
KEGG pathway bfs00290
Organism: Bacteroides fragilis NCTC 9343 (Prokaryotes > Bacteria > Bacteroidota > Bacteroides)
The steps and any description are KEGG's general ones. This genome's genes are matched to them by orthology.
Class: Metabolism > Amino acid metabolism

Valine/isoleucine biosynthesis, pyruvate => valine / 2-oxobutanoate => isoleucine (module M00019, complete in this genome)
(1) Pyruvate => (S)-2-Acetolactate. (S)-2-Acetolactate + CO2 <=> 2 Pyruvate (R00226, EC 2.2.1.6). Catalysed by acetolactate synthase I/II/III large subunit: ilvB (BF9343_3457); acetolactate synthase I/III small subunit: BF9343_3456.
(2) (S)-2-Acetolactate <=> 3-Hydroxy-3-methyl-2-oxobutanoic acid (R05071, EC 1.1.1.86). Catalysed by ketol-acid reductoisomerase: BF9343_3453.
(3) 3-Hydroxy-3-methyl-2-oxobutanoic acid <=> (R)-2,3-Dihydroxy-3-methylbutanoate. (R)-2,3-Dihydroxy-3-methylbutanoate + NADP+ <=> 3-Hydroxy-3-methyl-2-oxobutanoic acid + NADPH + H+ (R04440, EC 1.1.1.86). Catalysed by ketol-acid reductoisomerase: BF9343_3453.
Alternative to steps 2-3: (S)-2-Acetolactate => (R)-2,3-Dihydroxy-3-methylbutanoate. (R)-2,3-Dihydroxy-3-methylbutanoate + NADP+ <=> (S)-2-Acetolactate + NADPH + H+ (R04439, EC 1.1.1.86). Catalysed by ketol-acid reductoisomerase: BF9343_3453.
(4) (R)-2,3-Dihydroxy-3-methylbutanoate => 3-Methyl-2-oxobutanoic acid. (R)-2,3-Dihydroxy-3-methylbutanoate <=> 3-Methyl-2-oxobutanoic acid + H2O (R04441, EC 4.2.1.9). Catalysed by dihydroxy-acid dehydratase: ilvD (BF9343_3458).
(5) 3-Methyl-2-oxobutanoic acid => L-Valine. L-Valine + 2-Oxoglutarate <=> 3-Methyl-2-oxobutanoic acid + L-Glutamate (R01214, EC 2.6.1.42). Catalysed by branched-chain amino acid aminotransferase: BF9343_3671.
(6) New starting compound: 2-Oxobutanoate => (S)-2-Aceto-2-hydroxybutanoate. Pyruvate + 2-Oxobutanoate <=> (S)-2-Aceto-2-hydroxybutanoate + CO2 (R08648, EC 2.2.1.6). Catalysed by acetolactate synthase I/II/III large subunit: ilvB; acetolactate synthase I/III small subunit: BF9343_3456.
(7) (S)-2-Aceto-2-hydroxybutanoate <=> (R)-3-Hydroxy-3-methyl-2-oxopentanoate (R05069, EC 1.1.1.86). Catalysed by ketol-acid reductoisomerase: BF9343_3453.
(8) (R)-3-Hydroxy-3-methyl-2-oxopentanoate <=> (R)-2,3-Dihydroxy-3-methylpentanoate. (R)-2,3-Dihydroxy-3-methylpentanoate + NADP+ <=> (R)-3-Hydroxy-3-methyl-2-oxopentanoate + NADPH + H+ (R05068, EC 1.1.1.86). Catalysed by ketol-acid reductoisomerase: BF9343_3453.
(9) (R)-2,3-Dihydroxy-3-methylpentanoate => (S)-3-Methyl-2-oxopentanoic acid. (R)-2,3-Dihydroxy-3-methylpentanoate <=> (S)-3-Methyl-2-oxopentanoic acid + H2O (R05070, EC 4.2.1.9). Catalysed by dihydroxy-acid dehydratase: ilvD.
(10) (S)-3-Methyl-2-oxopentanoic acid => L-Isoleucine. L-Isoleucine + 2-Oxoglutarate <=> (S)-3-Methyl-2-oxopentanoic acid + L-Glutamate (R02199, EC 2.6.1.42). Catalysed by branched-chain amino acid aminotransferase: BF9343_3671.

Isoleucine biosynthesis, pyruvate => 2-oxobutanoate (module M00535, complete in this genome)
(1) Pyruvate => (R)-2-Methylmalate. Acetyl-CoA + Pyruvate + H2O <=> (R)-2-Methylmalate + CoA (R07399, EC 2.3.3.21). Catalysed by (R)-citramalate synthase: BF9343_3179.
(2) (R)-2-Methylmalate => 2-Methylmaleate. (R)-2-Methylmalate <=> 2-Methylmaleate + H2O (R03896, EC 4.2.1.35). Catalysed by 3-isopropylmalate/(R)-2-methylmalate dehydratase large subunit: leuC (BF9343_3181); 3-isopropylmalate/(R)-2-methylmalate dehydratase small subunit: leuD (BF9343_3180).
(3) 2-Methylmaleate => D-erythro-3-Methylmalate. 2-Methylmaleate + H2O <=> D-erythro-3-Methylmalate (R03898, EC 4.2.1.35). Catalysed by 3-isopropylmalate/(R)-2-methylmalate dehydratase large subunit: leuC; 3-isopropylmalate/(R)-2-methylmalate dehydratase small subunit: leuD.
(4) D-erythro-3-Methylmalate => 2-Oxobutanoate. 2-Oxobutanoate + CO2 + NADH + H+ <=> D-erythro-3-Methylmalate + NAD+ (R00994, EC 1.1.1.85). Catalysed by 3-isopropylmalate dehydrogenase: leuB (BF9343_3178).

Leucine biosynthesis, 2-oxoisovalerate => 2-oxoisocaproate (module M00432, complete in this genome)
(1) 3-Methyl-2-oxobutanoic acid + Acetyl-CoA => alpha-Isopropylmalate. alpha-Isopropylmalate + CoA <=> Acetyl-CoA + 3-Methyl-2-oxobutanoic acid + H2O (R01213, EC 2.3.3.13). Catalysed by 2-isopropylmalate synthase: leuA (BF9343_3182).
(2) alpha-Isopropylmalate <=> (2R,3S)-3-Isopropylmalate. alpha-Isopropylmalate <=> 2-Isopropylmaleate + H2O (R03968, EC 4.2.1.33). Catalysed by 3-isopropylmalate/(R)-2-methylmalate dehydratase large subunit: leuC; 3-isopropylmalate/(R)-2-methylmalate dehydratase small subunit: leuD. Then: (2R,3S)-3-Isopropylmalate <=> 2-Isopropylmaleate + H2O (R04001, EC 4.2.1.33). Catalysed by 3-isopropylmalate/(R)-2-methylmalate dehydratase large subunit: leuC; 3-isopropylmalate/(R)-2-methylmalate dehydratase small subunit: leuD.
(3) (2R,3S)-3-Isopropylmalate => 4-Methyl-2-oxopentanoate. (2R,3S)-3-Isopropylmalate + NAD+ <=> (2S)-2-Isopropyl-3-oxosuccinate + NADH + H+ (R04426, EC 1.1.1.85). Catalysed by 3-isopropylmalate dehydrogenase: leuB. Then: 4-Methyl-2-oxopentanoate + CO2 <=> (2S)-2-Isopropyl-3-oxosuccinate (R01652). Non-enzymatic.

Further reactions
L-Leucine <=> 4-Methyl-2-oxopentanoate. L-Leucine + 2-Oxoglutarate <=> 4-Methyl-2-oxopentanoate + L-Glutamate (R01090, EC 2.6.1.42). Catalysed by branched-chain amino acid aminotransferase: BF9343_3671.

Modules complete in this genome
Valine/isoleucine biosynthesis, pyruvate => valine / 2-oxobutanoate => isoleucine (M00019)
Isoleucine biosynthesis, pyruvate => 2-oxobutanoate (M00535)
Leucine biosynthesis, 2-oxoisovalerate => 2-oxoisocaproate (M00432)
